Cardiolipin Biosynthesis CL(i-12:0/i-12:0/i-16:0/a-15:0)[rac] (SMP0376459)

Organism: Homo sapiens
Category: Metabolite Pathway / Metabolic

Reactions among these elements
1. Dihydroxyacetone phosphate + NADH => Glycerol 3-phosphate + NAD; catalyst: Glycerol-3-phosphate dehydrogenase [NAD(+)], cytoplasmic (GPD1)
2. Isododecanoyl-CoA + Glycerol 3-phosphate => Coenzyme A + LysoPA(i-12:0/0:0); catalyst: Glycerol-3-phosphate acyltransferase (GPAM)
3. LysoPA(i-12:0/0:0) + Isododecanoyl-CoA => PA(i-12:0/i-12:0) + Coenzyme A; catalyst: 1-Acyl-sn-glycerol-3-phosphate acyltransferase epsilon (AGPAT5)
4. Cytidine triphosphate + PA(i-12:0/i-12:0) => Pyrophosphate + CDP-DG(i-12:0/i-12:0); catalyst: Phosphatidate cytidylyltransferase 2 (CDS2)
5. CDP-DG(i-12:0/i-12:0) + Glycerol 3-phosphate => PGP(i-12:0/i-12:0) + Cytidine monophosphate; catalyst: CDP-diacylglycerol--glycerol-3-phosphate 3-phosphatidyltransferase, mitochondrial (PGS1)

Proteins
Glycerol-3-phosphate dehydrogenase [NAD(+)], cytoplasmic (GPD1, P21695); 1-Acyl-sn-glycerol-3-phosphate acyltransferase epsilon (AGPAT5, Q9NUQ2); Phosphatidate cytidylyltransferase 2 (CDS2, O95674); CDP-diacylglycerol--glycerol-3-phosphate 3-phosphatidyltransferase, mitochondrial (PGS1, Q32NB8); Phosphatidylglycerophosphatase and protein-tyrosine phosphatase 1 (PTPMT1, Q8WUK0); Cardiolipin synthase (CRLS1, Q9UJA2); Glycerol-3-phosphate acyltransferase

Genes in the diagram
GPAM

Metabolites
CDP-DG(i-12:0/i-12:0); CDP-DG(i-16:0/a-15:0); Coenzyme A; Cytidine monophosphate; Cytidine triphosphate; Dihydroxyacetone phosphate; Glycerol 3-phosphate; Hydrogen Ion; Isododecanoyl-CoA; LysoPA(i-12:0/0:0); NAD; NADH; PA(i-12:0/i-12:0); PG(16:0/16:0); PGP(i-12:0/i-12:0); Phosphate; Pyrophosphate; Water

Summary
Cardiolipin (CL) is an important component of the inner mitochondrial membrane where it constitutes about 20% of the total lipid composition. It is essential for the optimal function of numerous enzymes that are involved in mitochondrial energy metabolism (Wikipedia). Cardiolipin biosynthesis occurs mainly in the mitochondria, but there also exists an alternative synthesis route for CDP-diacylglycerol that takes place in the endoplasmic reticulum. This second route may supplement this pathway. All membrane-localized enzymes are coloured dark green in the image. First, dihydroxyacetone phosphate (or glycerone phosphate) from glycolysis is used by the cytosolic enzyme glycerol-3-phosphate dehydrogenase [NAD(+)] to synthesize sn-glycerol 3-phosphate. Second, the mitochondrial outer membrane enzyme glycerol-3-phosphate acyltransferase esterifies an acyl-group to the sn-1 position of sn-glycerol 3-phosphate to form 1-acyl-sn-glycerol 3-phosphate (lysophosphatidic acid or LPA). Third, the enzyme 1-acyl-sn-glycerol-3-phosphate acyltransferase converts LPA into phosphatidic acid (PA or 1,2-diacyl-sn-glycerol 3-phosphate) by esterifying an acyl-group to the sn-2 position of the glycerol backbone. PA is then transferred to the inner mitochondrial membrane to continue cardiolipin synthesis. Fourth, magnesium-dependent phosphatidate cytidylyltransferase catalyzes the conversion of PA into CDP-diacylglycerol. Fifth, CDP-diacylglycerol--glycerol-3-phosphate 3-phosphatidyltransferase synthesizes phosphatidylglycerophosphate (PGP). Sixth, phosphatidylglycerophosphatase and protein-tyrosine phosphatase dephosphorylates PGP to form phosphatidylglycerol (PG). Last, cardiolipin synthase catalyzes the synthesis of cardiolipin by transferring a phosphatidyl group from a second CDP-diacylglycerol to PG. It requires a divalent metal cation cofactor.

References
PMID 16678169, PMID 21173190, PMID 22409430, PMID 16460752, PMID 24549054, PMID 7772607, PMID 14702039, PMID 17974005